Pathway: Metabolic pathways - Microbacterium sp. No. 7 (part 4 of 7)
KEGG pathway mio01100
Organism: Microbacterium sp. No. 7 (Prokaryotes > Bacteria > Actinomycetota > Microbacterium)
Genes are placed on KEGG's reference pathway by orthology. The organism may not use every step.

Proline metabolism (module M00972, partly present):
2. L-Glutamate 5-semialdehyde <=> (S)-1-Pyrroline-5-carboxylate. L-Glutamate 5-semialdehyde <=> (S)-1-Pyrroline-5-carboxylate + H2O (R03314). Non-enzymatic.
3. (S)-1-Pyrroline-5-carboxylate <=> L-Proline. L-Proline + NAD+ <=> (S)-1-Pyrroline-5-carboxylate + NADH + H+ (R01248, EC 1.5.1.2). Catalysed by pyrroline-5-carboxylate reductase: AOA12_02310, AOA12_17060. Alternatively: Reaction R01251 (AOA12_02310, AOA12_17060), as in step 4 of module M00015.
4. L-Proline <=> (S)-1-Pyrroline-5-carboxylate. Reaction R01253 (AOA12_21190), as in step 1 of module M00970.

Adenine ribonucleotide degradation, AMP => Urate (module M00958, partly present):
1. AMP <=> IMP. Reaction R00181. No gene is listed for this step.
2. IMP <=> Inosine. IMP + H2O <=> Inosine + Orthophosphate (R01126, EC 3.1.3.5). Catalysed by 5'-nucleotidase: AOA12_18720.
3. From the substrate of step 1: AMP <=> Adenosine. AMP + H2O <=> Adenosine + Orthophosphate (R00183, EC 3.1.3.5). Catalysed by 5'-nucleotidase: AOA12_18720.
4. Adenosine <=> Inosine. Adenosine + H2O <=> Inosine + Ammonia (R01560, EC 3.5.4.4). Catalysed by adenosine deaminase: AOA12_05250.
5. Inosine <=> Hypoxanthine. Inosine + Orthophosphate <=> Hypoxanthine + alpha-D-Ribose 1-phosphate (R01863, EC 2.4.2.1). Catalysed by purine-nucleoside phosphorylase: AOA12_05335.
6. Hypoxanthine <=> Xanthine. Reaction R01768 or R01769. No gene is listed for this step.
7. Xanthine <=> Urate. Reaction R02103 or R02107. No gene is listed for this step.

Galactofuranan biosynthesis, decaprenyl phosphate + UDP-GlcNAc (+ dTDP-Rha/UDP-Galf) => GL-5 (module M00888, partly present):
1. Decaprenol phosphate + UDP-N-acetyl-D-glucosamine <=> GlcNAc-pyrophosphoryldecaprenol. UDP-N-acetyl-D-glucosamine + Decaprenol phosphate <=> UMP + GlcNAc-pyrophosphoryldecaprenol (R12075, EC 2.7.8.35). Catalysed by UDP-GlcNAc:undecaprenyl-phosphate/decaprenyl-phosphate GlcNAc-1-phosphate transferase: AOA12_15155.
2. GlcNAc-pyrophosphoryldecaprenol + dTDP-L-rhamnose <=> Rhamnosyl-N-acetyl-glucosaminyl-decaprenyl diphosphate. Reaction R12077. No gene is listed for this step.
3. Rhamnosyl-N-acetyl-glucosaminyl-decaprenyl diphosphate + UDP-alpha-D-galactofuranose <=> Glycolipid 3. UDP-alpha-D-galactofuranose + Rhamnosyl-N-acetyl-glucosaminyl-decaprenyl diphosphate <=> UDP + Glycolipid 3 (R12078, EC 2.4.1.287). Catalysed by rhamnopyranosyl-N-acetylglucosaminyl-diphospho-decaprenol beta-1,3/1,4-galactofuranosyltransferase: AOA12_05570.
4. Glycolipid 3 <=> Glycolipid 4. UDP-alpha-D-galactofuranose + Glycolipid 3 <=> UDP + Glycolipid 4 (R12079, EC 2.4.1.287). Catalysed by rhamnopyranosyl-N-acetylglucosaminyl-diphospho-decaprenol beta-1,3/1,4-galactofuranosyltransferase: AOA12_05570.
5. Glycolipid 4 <=> Glycolipid 5. UDP-alpha-D-galactofuranose + Glycolipid 4 <=> UDP + Glycolipid 5 (R12080, EC 2.4.1.288). Catalysed by galactofuranosylgalactofuranosylrhamnosyl-N-acetylglucosaminyl-diphospho-decaprenol beta-1,5/1,6-galactofuranosyltransferase: AOA12_05565.

Phenylalanine biosynthesis, chorismate => phenylpyruvate => phenylalanine (module M00024, partly present):
1. Chorismate <=> Prephenate (R01715, EC 5.4.99.5). Catalysed by chorismate mutase: AOA12_00735.
2. Prephenate <=> Phenylpyruvate. Prephenate <=> Phenylpyruvate + H2O + CO2 (R01373, EC 4.2.1.51). Catalysed by prephenate dehydratase: AOA12_02980.
3. Phenylpyruvate <=> L-Phenylalanine. L-Phenylalanine + 2-Oxoglutarate <=> Phenylpyruvate + L-Glutamate (R00694, EC 2.6.1.1, 2.6.1.9). Catalysed by aspartate aminotransferase: AOA12_16030; histidinol-phosphate aminotransferase: AOA12_01855, AOA12_14365.

Tyrosine biosynthesis, chorismate => HPP => tyrosine (module M00025, partly present):
1. Chorismate <=> Prephenate. Reaction R01715 (AOA12_00735), as in step 1 of module M00024.
2. Prephenate <=> 3-(4-Hydroxyphenyl)pyruvate. Prephenate + NAD+ <=> 3-(4-Hydroxyphenyl)pyruvate + CO2 + NADH + H+ (R01728, EC 1.3.1.12). Catalysed by prephenate dehydrogenase: AOA12_14045.
3. 3-(4-Hydroxyphenyl)pyruvate <=> L-Tyrosine. L-Tyrosine + 2-Oxoglutarate <=> 3-(4-Hydroxyphenyl)pyruvate + L-Glutamate (R00734, EC 2.6.1.1, 2.6.1.9). Catalysed by aspartate aminotransferase: AOA12_16030; histidinol-phosphate aminotransferase: AOA12_01855, AOA12_14365.

C1-unit interconversion, prokaryotes (module M00140, partly present):
1. Tetrahydrofolate <=> 5,10-Methylenetetrahydrofolate. 5,10-Methylenetetrahydrofolate + Glycine + H2O <=> Tetrahydrofolate + L-Serine (R00945, EC 2.1.2.1). Catalysed by glycine hydroxymethyltransferase: AOA12_04500, AOA12_08295.
2. 5,10-Methylenetetrahydrofolate <=> 5,10-Methenyltetrahydrofolate. 5,10-Methylenetetrahydrofolate + NADP+ <=> 5,10-Methenyltetrahydrofolate + NADPH (R01220, EC 1.5.1.5). Catalysed by methylenetetrahydrofolate dehydrogenase (NADP+) / methenyltetrahydrofolate cyclohydrolase: AOA12_04505.
3. 5,10-Methenyltetrahydrofolate <=> 10-Formyltetrahydrofolate. 5,10-Methenyltetrahydrofolate + H2O <=> 10-Formyltetrahydrofolate + H+ (R01655, EC 3.5.4.9). Catalysed by methylenetetrahydrofolate dehydrogenase (NADP+) / methenyltetrahydrofolate cyclohydrolase: AOA12_04505.
4. 10-Formyltetrahydrofolate <=> Tetrahydrofolate. Reaction R00943. No gene is listed for this step.

Isoleucine biosynthesis, pyruvate => 2-oxobutanoate (module M00535, partly present):
1. Pyruvate <=> (R)-2-Methylmalate. Reaction R07399. No gene is listed for this step.
2. (R)-2-Methylmalate <=> 2-Methylmaleate. (R)-2-Methylmalate <=> 2-Methylmaleate + H2O (R03896, EC 4.2.1.35). Catalysed by 3-isopropylmalate/(R)-2-methylmalate dehydratase large subunit: AOA12_09370, AOA12_20290; 3-isopropylmalate/(R)-2-methylmalate dehydratase small subunit: AOA12_09375.
3. 2-Methylmaleate <=> D-erythro-3-Methylmalate. 2-Methylmaleate + H2O <=> D-erythro-3-Methylmalate (R03898, EC 4.2.1.35). Catalysed by 3-isopropylmalate/(R)-2-methylmalate dehydratase large subunit: AOA12_09370, AOA12_20290; 3-isopropylmalate/(R)-2-methylmalate dehydratase small subunit: AOA12_09375.
4. D-erythro-3-Methylmalate <=> 2-Oxobutanoate. 2-Oxobutanoate + CO2 + NADH + H+ <=> D-erythro-3-Methylmalate + NAD+ (R00994, EC 1.1.1.85). Catalysed by 3-isopropylmalate dehydrogenase: AOA12_09085.

Trehalose biosynthesis, D-glucose-1P => trehalose (module M00565, partly present):
1. D-Glucose 1-phosphate <=> ADP-glucose. ATP + D-Glucose 1-phosphate <=> Diphosphate + ADP-glucose (R00948, EC 2.7.7.27). Catalysed by glucose-1-phosphate adenylyltransferase: AOA12_12670.
2. ADP-glucose <=> Amylose. Reaction R02421. No gene is listed for this step.
3. Amylose <=> Starch (R02110, EC 2.4.1.18). Catalysed by 1,4-alpha-glucan branching enzyme: AOA12_10370.
4. Starch <=> Maltodextrin. Starch + n H2O <=> (n+1) Maltodextrin (R11261, EC 3.2.1.68). Catalysed by isoamylase: AOA12_17955.
5. Maltodextrin <=> 1-alpha-D-[(1->4)-alpha-D-Glucosyl](n-1)-alpha-D-glucopyranoside. Reaction R01824. No gene is listed for this step.
6. 1-alpha-D-[(1->4)-alpha-D-Glucosyl](n-1)-alpha-D-glucopyranoside <=> alpha,alpha-Trehalose. Reaction R11256. No gene is listed for this step.

Guanine ribonucleotide degradation, GMP => Urate (module M00959, partly present):
1. GMP <=> Guanosine. GMP + H2O <=> Guanosine + Orthophosphate (R01227, EC 3.1.3.5). Catalysed by 5'-nucleotidase: AOA12_18720.
2. Guanosine <=> Guanine. Guanosine + Orthophosphate <=> Guanine + alpha-D-Ribose 1-phosphate (R02147, EC 2.4.2.1). Catalysed by purine-nucleoside phosphorylase: AOA12_05335.
3. Guanine <=> Xanthine. Guanine + H2O <=> Xanthine + Ammonia (R01676, EC 3.5.4.3). Catalysed by guanine deaminase: AOA12_20755.
4. Xanthine <=> Urate. Reaction R02103 or R02107. No gene is listed for this step.

Thiamine biosynthesis, archaea, AIR (+ NAD+) => TMP/TPP (module M00896, partly present):
1. Glycine + NAD+ <=> ADP-5-ethyl-4-methylthiazole-2-carboxylate. Reaction R12026. No gene is listed for this step.
2. ADP-5-ethyl-4-methylthiazole-2-carboxylate <=> 2-(2-Carboxy-4-methylthiazol-5-yl)ethyl phosphate. Reaction R10711. No gene is listed for this step.
3. New starting compound: Aminoimidazole ribotide <=> 4-Amino-2-methyl-5-(phosphooxymethyl)pyrimidine. Reaction R03472. No gene is listed for this step.
4. 4-Amino-2-methyl-5-(phosphooxymethyl)pyrimidine <=> 4-Amino-5-hydroxymethyl-2-methylpyrimidine diphosphate. Reaction R04509 (AOA12_07565), as in step 3 of module M00899.
5. 4-Amino-5-hydroxymethyl-2-methylpyrimidine diphosphate + 2-(2-Carboxy-4-methylthiazol-5-yl)ethyl phosphate <=> Thiamin monophosphate. 4-Amino-5-hydroxymethyl-2-methylpyrimidine diphosphate + 2-(2-Carboxy-4-methylthiazol-5-yl)ethyl phosphate <=> Thiamin monophosphate + Diphosphate + CO2 (R10712, EC 2.5.1.3). Catalysed by thiamine-phosphate pyrophosphorylase: AOA12_07560.
6. Thiamin monophosphate <=> Thiamin diphosphate. ATP + Thiamin monophosphate <=> ADP + Thiamin diphosphate (R00617, EC 2.7.4.16). Catalysed by thiamine-monophosphate kinase: AOA12_09405.

Grixazone biosynthesis, aspartate 4-semialdehyde => grixazone B (module M00905, partly present):
1. L-Aspartate 4-semialdehyde <=> 2-Amino-4,5-dihydroxy-6-oxo-7-(phosphooxy)heptanoate. 2-Amino-4,5-dihydroxy-6-oxo-7-(phosphooxy)heptanoate <=> Glycerone phosphate + L-Aspartate 4-semialdehyde (R10673, EC 4.1.2.56). Catalysed by 2-amino-4,5-dihydroxy-6-oxo-7-(phosphooxy)heptanoate synthase: AOA12_03105.
2. 2-Amino-4,5-dihydroxy-6-oxo-7-(phosphooxy)heptanoate <=> 3-Amino-4-hydroxybenzoate. 2-Amino-4,5-dihydroxy-6-oxo-7-(phosphooxy)heptanoate <=> 3-Amino-4-hydroxybenzoate + Orthophosphate + 2 H2O (R10469, EC 4.1.99.20). Catalysed by 3-amino-4-hydroxybenzoic acid synthase: AOA12_03110.
3. 3-Amino-4-hydroxybenzoate <=> Grixazone B. Reaction R10720. No gene is listed for this step.

Sulfoquinovose degradation, sulfoglycolytic Embden-Meyerhof pathway, beta-sulfoquinovose => (S)-DHPS (module M01049, partly present):
1. 6-Sulfo-beta-D-quinovose <=> 6-Deoxy-6-sulfo-D-fructose (R10765, EC 5.3.1.31). Catalysed by sulfoquinovose isomerase: AOA12_19660.
2. 6-Deoxy-6-sulfo-D-fructose <=> 6-Deoxy-6-sulfo-D-fructose 1-phosphate. ATP + 6-Deoxy-6-sulfo-D-fructose <=> ADP + 6-Deoxy-6-sulfo-D-fructose 1-phosphate (R10970, EC 2.7.1.184). Catalysed by sulfofructose kinase: AOA12_19655.
3. 6-Deoxy-6-sulfo-D-fructose 1-phosphate <=> (2S)-3-Sulfolactaldehyde. 6-Deoxy-6-sulfo-D-fructose 1-phosphate <=> Glycerone phosphate + (2S)-3-Sulfolactaldehyde (R10760, EC 4.1.2.57). Catalysed by sulfofructosephosphate aldolase: AOA12_19650.
4. (2S)-3-Sulfolactaldehyde <=> (2S)-2,3-Dihydroxypropane-1-sulfonate. Reaction R10719. No gene is listed for this step.

Further reactions:
* Acetoacetyl-[acp] <=> (3R)-3-Hydroxybutanoyl-[acyl-carrier protein]. (3R)-3-Hydroxybutanoyl-[acyl-carrier protein] + NADP+ <=> Acetoacetyl-[acp] + NADPH + H+ (R04533, EC 1.1.1.100). Catalysed by 3-oxoacyl-[acyl-carrier protein] reductase: AOA12_04725, AOA12_12680, AOA12_20295.
* Butyryl-[acp] + Malonyl-[acyl-carrier protein] <=> 3-Oxohexanoyl-[acp]. Butyryl-[acp] + Malonyl-[acyl-carrier protein] <=> 3-Oxohexanoyl-[acp] + CO2 + Acyl-carrier protein (R04952, EC 2.3.1.179). Catalysed by 3-oxoacyl-[acyl-carrier-protein] synthase II: AOA12_01475, AOA12_11405, AOA12_18890.
* 3-Oxohexanoyl-[acp] <=> (3R)-3-Hydroxyhexanoyl-[acyl-carrier protein]. (3R)-3-Hydroxyhexanoyl-[acyl-carrier protein] + NADP+ <=> 3-Oxohexanoyl-[acp] + NADPH + H+ (R04953, EC 1.1.1.100). Catalysed by 3-oxoacyl-[acyl-carrier protein] reductase: AOA12_04725, AOA12_12680, AOA12_20295.
* Hexanoyl-[acp] + Malonyl-[acyl-carrier protein] <=> 3-Oxooctanoyl-[acp]. Hexanoyl-[acp] + Malonyl-[acyl-carrier protein] <=> 3-Oxooctanoyl-[acp] + CO2 + Acyl-carrier protein (R04957, EC 2.3.1.179). Catalysed by 3-oxoacyl-[acyl-carrier-protein] synthase II: AOA12_01475, AOA12_11405, AOA12_18890.
* 3-Oxooctanoyl-[acp] <=> (3R)-3-Hydroxyoctanoyl-[acyl-carrier protein]. (3R)-3-Hydroxyoctanoyl-[acyl-carrier protein] + NADP+ <=> 3-Oxooctanoyl-[acp] + NADPH + H+ (R04536, EC 1.1.1.100). Catalysed by 3-oxoacyl-[acyl-carrier protein] reductase: AOA12_04725, AOA12_12680, AOA12_20295.
* Octanoyl-[acp] + Malonyl-[acyl-carrier protein] <=> 3-Oxodecanoyl-[acp]. Octanoyl-[acp] + Malonyl-[acyl-carrier protein] <=> 3-Oxodecanoyl-[acp] + CO2 + Acyl-carrier protein (R04960, EC 2.3.1.179). Catalysed by 3-oxoacyl-[acyl-carrier-protein] synthase II: AOA12_01475, AOA12_11405, AOA12_18890.
* 3-Oxodecanoyl-[acp] <=> (3R)-3-Hydroxydecanoyl-[acyl-carrier protein]. (3R)-3-Hydroxydecanoyl-[acyl-carrier protein] + NADP+ <=> 3-Oxodecanoyl-[acp] + NADPH (R04534, EC 1.1.1.100). Catalysed by 3-oxoacyl-[acyl-carrier protein] reductase: AOA12_04725, AOA12_12680, AOA12_20295.
* Decanoyl-[acp] + Malonyl-[acyl-carrier protein] <=> 3-Oxododecanoyl-[acp]. Decanoyl-[acp] + Malonyl-[acyl-carrier protein] <=> 3-Oxododecanoyl-[acp] + CO2 + Acyl-carrier protein (R04963, EC 2.3.1.179). Catalysed by 3-oxoacyl-[acyl-carrier-protein] synthase II: AOA12_01475, AOA12_11405, AOA12_18890.
* 3-Oxododecanoyl-[acp] <=> (3R)-3-Hydroxydodecanoyl-[acyl-carrier protein]. (3R)-3-Hydroxydodecanoyl-[acyl-carrier protein] + NADP+ <=> 3-Oxododecanoyl-[acp] + NADPH + H+ (R04964, EC 1.1.1.100). Catalysed by 3-oxoacyl-[acyl-carrier protein] reductase: AOA12_04725, AOA12_12680, AOA12_20295.
* Dodecanoyl-[acyl-carrier protein] + Malonyl-[acyl-carrier protein] <=> 3-Oxotetradecanoyl-[acp]. Dodecanoyl-[acyl-carrier protein] + Malonyl-[acyl-carrier protein] <=> 3-Oxotetradecanoyl-[acp] + CO2 + Acyl-carrier protein (R04726, EC 2.3.1.179). Catalysed by 3-oxoacyl-[acyl-carrier-protein] synthase II: AOA12_01475, AOA12_11405, AOA12_18890.
* 3-Oxotetradecanoyl-[acp] <=> (3R)-3-Hydroxytetradecanoyl-[acyl-carrier protein]. (3R)-3-Hydroxytetradecanoyl-[acyl-carrier protein] + NADP+ <=> 3-Oxotetradecanoyl-[acp] + NADPH + H+ (R04566, EC 1.1.1.100). Catalysed by 3-oxoacyl-[acyl-carrier protein] reductase: AOA12_04725, AOA12_12680, AOA12_20295.
* Tetradecanoyl-[acp] + Malonyl-[acyl-carrier protein] <=> 3-Oxohexadecanoyl-[acp]. Tetradecanoyl-[acp] + Malonyl-[acyl-carrier protein] <=> 3-Oxohexadecanoyl-[acp] + CO2 + Acyl-carrier protein (R04968, EC 2.3.1.179). Catalysed by 3-oxoacyl-[acyl-carrier-protein] synthase II: AOA12_01475, AOA12_11405, AOA12_18890.
* 3-Oxohexadecanoyl-[acp] <=> (3R)-3-Hydroxypalmitoyl-[acyl-carrier protein]. (3R)-3-Hydroxypalmitoyl-[acyl-carrier protein] + NADP+ <=> 3-Oxohexadecanoyl-[acp] + NADPH + H+ (R04543, EC 1.1.1.100). Catalysed by 3-oxoacyl-[acyl-carrier protein] reductase: AOA12_04725, AOA12_12680, AOA12_20295.
* (25R)-3alpha,7alpha,12alpha-Trihydroxy-5beta-cholestan-26-oyl-CoA <=> (25S)-3alpha,7alpha,12alpha-Trihydroxy-5beta-cholestan-26-oyl-CoA (R08734, EC 5.1.99.4). Catalysed by alpha-methylacyl-CoA racemase: AOA12_04830, AOA12_04990, AOA12_17675, AOA12_17915.
* (25R)-3alpha,7alpha-Dihydroxy-5beta-cholestanoyl-CoA <=> (25S)-3alpha,7alpha-Dihydroxy-5beta-cholestanoyl-CoA (R08739, EC 5.1.99.4). Catalysed by alpha-methylacyl-CoA racemase: AOA12_04830, AOA12_04990, AOA12_17675, AOA12_17915.
* 3-Hydroxypropionyl-CoA <=> Propenoyl-CoA. 3-Hydroxypropionyl-CoA <=> Propenoyl-CoA + H2O (R03045, EC 4.2.1.17). Catalysed by enoyl-CoA hydratase: AOA12_02830, AOA12_17990, AOA12_19065; 3-hydroxyacyl-CoA dehydrogenase / enoyl-CoA hydratase / 3-hydroxybutyryl-CoA epimerase: AOA12_18075, AOA12_19025.
* Propanoyl-CoA <=> (S)-Methylmalonyl-CoA. ATP + Propanoyl-CoA + HCO3- <=> ADP + Orthophosphate + (S)-Methylmalonyl-CoA (R01859, EC 6.4.1.3). Catalysed by acetyl-CoA/propionyl-CoA/long-chain acyl-CoA carboxylase, biotin carboxylase, biotin carboxyl carrier protein: AOA12_05355, AOA12_13010; propionyl-CoA/long-chain acyl-CoA carboxylase carboxyl transferase subunit: AOA12_05390.
* 2-Methylfumaryl-CoA <=> 3-Methylfumaryl-CoA (R09283, EC 5.4.1.3). Catalysed by 2-methylfumaryl-CoA isomerase: AOA12_04730.
* 3-Methylfumaryl-CoA <=> (3S)-Citramalyl-CoA. 3-Methylfumaryl-CoA + H2O <=> (3S)-Citramalyl-CoA (R09282, EC 4.2.1.153). Catalysed by 3-methylfumaryl-CoA hydratase: AOA12_04740.
* Catechol <=> 2-Hydroxymuconate semialdehyde. Catechol + Oxygen <=> 2-Hydroxymuconate semialdehyde (R00816, EC 1.13.11.2). Catalysed by catechol 2,3-dioxygenase: AOA12_06625.
* 4-Methylcatechol <=> 2-Hydroxy-5-methyl-cis,cis-muconic semialdehyde. 4-Methylcatechol + Oxygen <=> 2-Hydroxy-5-methyl-cis,cis-muconic semialdehyde (R05295, EC 1.13.11.2). Catalysed by catechol 2,3-dioxygenase: AOA12_06625.
* OPC8-CoA <=> trans-2-Enoyl-OPC8-CoA. OPC8-CoA + FAD <=> trans-2-Enoyl-OPC8-CoA + FADH2 (R07888, EC 1.3.3.6). Catalysed by acyl-CoA oxidase: AOA12_21195.
* 3-Oxo-OPC8-CoA <=> OPC6-CoA. OPC6-CoA + Acetyl-CoA <=> CoA + 3-Oxo-OPC8-CoA (R07891, EC 2.3.1.16). Catalysed by acetyl-CoA acyltransferase: AOA12_02360, AOA12_11130, AOA12_12550.
* OPC6-CoA <=> trans-2-Enoyl-OPC6-CoA. OPC6-CoA + FAD <=> trans-2-Enoyl-OPC6-CoA + FADH2 (R07892, EC 1.3.3.6). Catalysed by acyl-CoA oxidase: AOA12_21195.
* 3-Oxo-OPC6-CoA <=> OPC4-CoA. OPC4-CoA + Acetyl-CoA <=> CoA + 3-Oxo-OPC6-CoA (R07895, EC 2.3.1.16). Catalysed by acetyl-CoA acyltransferase: AOA12_02360, AOA12_11130, AOA12_12550.
* OPC4-CoA <=> trans-2-Enoyl-OPC4-CoA. OPC4-CoA + FAD <=> trans-2-Enoyl-OPC4-CoA + FADH2 (R07896, EC 1.3.3.6). Catalysed by acyl-CoA oxidase: AOA12_21195.
* 3-Oxo-OPC4-CoA <=> (+)-7-Isojasmonic acid CoA. (+)-7-Isojasmonic acid CoA + Acetyl-CoA <=> CoA + 3-Oxo-OPC4-CoA (R07899, EC 2.3.1.16). Catalysed by acetyl-CoA acyltransferase: AOA12_02360, AOA12_11130, AOA12_12550.
* 2-Oxoglutarate <=> L-Glutamate. L-Glutamate + NADP+ + H2O <=> 2-Oxoglutarate + Ammonia + NADPH + H+ (R00248, EC 1.4.1.13, 1.4.1.4). Catalysed by glutamate dehydrogenase (NADP+): AOA12_07865; glutamate synthase (NADPH) large chain: AOA12_06620, AOA12_09875; glutamate synthase (NADPH) small chain: gltD (AOA12_09880).
* D-Erythrose 4-phosphate + Glycerone phosphate <=> Sedoheptulose 1,7-bisphosphate. Sedoheptulose 1,7-bisphosphate <=> Glycerone phosphate + D-Erythrose 4-phosphate (R01829, EC 4.1.2.13). Catalysed by fructose-bisphosphate aldolase, class II: AOA12_08105.
* Geranylgeranyl diphosphate <=> Prephytoene diphosphate. 2 Geranylgeranyl diphosphate <=> Diphosphate + Prephytoene diphosphate (R02065, EC 2.5.1.32). Catalysed by 15-cis-phytoene synthase: AOA12_00330.
* Prephytoene diphosphate <=> 15-cis-Phytoene. Prephytoene diphosphate <=> Diphosphate + 15-cis-Phytoene (R04218, EC 2.5.1.32). Catalysed by 15-cis-phytoene synthase: AOA12_00330.
* Chorismate <=> 2-Amino-2-deoxyisochorismate. 2-Amino-2-deoxyisochorismate + L-Glutamate <=> Chorismate + L-Glutamine (R08956, EC 2.6.1.86). Catalysed by 2-amino-4-deoxychorismate synthase: AOA12_15035.
* Dolichyl phosphate D-mannose + [Protein]-L-serine <=> (Man)1 (Ser/Thr)1. Dolichyl phosphate D-mannose + [Protein]-L-serine <=> Dolichyl phosphate + G13027 (R07620, EC 2.4.1.109). Catalysed by dolichyl-phosphate-mannose-protein mannosyltransferase: AOA12_07445.
* 5-Oxopentanoate <=> Glutarate. 5-Oxopentanoate + NAD+ + H2O <=> Glutarate + NADH + H+ (R02401, EC 1.2.1.20). Catalysed by succinate-semialdehyde dehydrogenase / glutarate-semialdehyde dehydrogenase: AOA12_15245, AOA12_16440, AOA12_18365, AOA12_19630.
* D-Glycerate <=> 2-Phospho-D-glycerate. D-Glycerate + ATP <=> 2-Phospho-D-glycerate + ADP (R08572, EC 2.7.1.165). Catalysed by glycerate 2-kinase: AOA12_02970.
* 2-Phosphoglycolate <=> Glycolate. 2-Phosphoglycolate + H2O <=> Glycolate + Orthophosphate (R01334, EC 3.1.3.18). Catalysed by phosphoglycolate phosphatase: AOA12_00590.
* Glycolate + Oxygen <=> Glyoxylate + Hydrogen peroxide (R00475, EC 1.1.3.15). Catalysed by glycolate dehydrogenase FAD-linked subunit: AOA12_01465, AOA12_04455.
* Malonyl-[acp] methyl ester <=> 3-Ketoglutaryl-[acp] methyl ester. Malonyl-[acp] methyl ester + Malonyl-[acyl-carrier protein] <=> 3-Ketoglutaryl-[acp] methyl ester + CO2 + Acyl-carrier protein (R10115, EC 2.3.1.179). Catalysed by 3-oxoacyl-[acyl-carrier-protein] synthase II: AOA12_01475, AOA12_11405, AOA12_18890.
* 3-Ketoglutaryl-[acp] methyl ester <=> 3-Hydroxyglutaryl-[acp] methyl ester. 3-Ketoglutaryl-[acp] methyl ester + NADPH + H+ <=> 3-Hydroxyglutaryl-[acp] methyl ester + NADP+ (R10116, EC 1.1.1.100). Catalysed by 3-oxoacyl-[acyl-carrier protein] reductase: AOA12_04725, AOA12_12680, AOA12_20295.
* Glutaryl-[acp] methyl ester <=> 3-Ketopimeloyl-[acp] methyl ester. Glutaryl-[acp] methyl ester + Malonyl-[acyl-carrier protein] <=> 3-Ketopimeloyl-[acp] methyl ester + CO2 + Acyl-carrier protein (R10119, EC 2.3.1.179). Catalysed by 3-oxoacyl-[acyl-carrier-protein] synthase II: AOA12_01475, AOA12_11405, AOA12_18890.
* 3-Ketopimeloyl-[acp] methyl ester <=> 3-Hydroxypimeloyl-[acp] methyl ester. 3-Ketopimeloyl-[acp] methyl ester + NADPH + H+ <=> 3-Hydroxypimeloyl-[acp] methyl ester + NADP+ (R10120, EC 1.1.1.100). Catalysed by 3-oxoacyl-[acyl-carrier protein] reductase: AOA12_04725, AOA12_12680, AOA12_20295.
* 2-Methoxy-6-all-trans-polyprenyl-1,4-benzoquinol <=> 5-Methoxy-2-methyl-3-(all-trans-polyprenyl)benzene-1,4-diol. S-Adenosyl-L-methionine + 2-Methoxy-6-all-trans-polyprenyl-1,4-benzoquinol <=> S-Adenosyl-L-homocysteine + 5-Methoxy-2-methyl-3-(all-trans-polyprenyl)benzene-1,4-diol (R09737, EC 2.1.1.201). Catalysed by demethylmenaquinone methyltransferase / 2-methoxy-6-polyprenyl-1,4-benzoquinol methylase: AOA12_16800.
* UDP-glucose <=> UDP-glucuronate. UDP-glucose + H2O + 2 NAD+ <=> UDP-glucuronate + 2 NADH + 2 H+ (R00286, EC 1.1.1.22). Catalysed by UDPglucose 6-dehydrogenase: AOA12_03765.
* Xylitol <=> D-Xylulose. Xylitol + NAD+ <=> D-Xylulose + NADH + H+ (R01896, EC 1.1.1.14). Catalysed by L-iditol 2-dehydrogenase: AOA12_13490.
* Phenylacetic acid <=> Phenylacetyl-CoA. ATP + Phenylacetic acid + CoA <=> AMP + Diphosphate + Phenylacetyl-CoA (R02539, EC 6.2.1.30). Catalysed by phenylacetate-CoA ligase: AOA12_20685.
* 2-(1,2-Epoxy-1,2-dihydrophenyl)acetyl-CoA <=> 2-Oxepin-2(3H)-ylideneacetyl-CoA (R09837, EC 5.3.3.18). Catalysed by 2-(1,2-epoxy-1,2-dihydrophenyl)acetyl-CoA isomerase: AOA12_02365, AOA12_17970, AOA12_19015, AOA12_19100.
* 3-Oxo-5,6-dehydrosuberyl-CoA <=> 5-Carboxy-2-pentenoyl-CoA. 3-Oxo-5,6-dehydrosuberyl-CoA + CoA <=> 5-Carboxy-2-pentenoyl-CoA + Acetyl-CoA (R09839, EC 2.3.1.223). Catalysed by 2-(1,2-epoxy-1,2-dihydrophenyl)acetyl-CoA isomerase: AOA12_02365, AOA12_17970, AOA12_19015, AOA12_19100.
* 5-Carboxy-2-pentenoyl-CoA <=> (3S)-3-Hydroxyadipyl-CoA. 5-Carboxy-2-pentenoyl-CoA + H2O <=> (3S)-3-Hydroxyadipyl-CoA (R06942, EC 4.2.1.17). Catalysed by enoyl-CoA hydratase: AOA12_02830, AOA12_17990, AOA12_19065; 3-hydroxyacyl-CoA dehydrogenase / enoyl-CoA hydratase / 3-hydroxybutyryl-CoA epimerase: AOA12_18075, AOA12_19025.
* (3S)-3-Hydroxyadipyl-CoA <=> 3-Oxoadipyl-CoA. (3S)-3-Hydroxyadipyl-CoA + NAD+ <=> 3-Oxoadipyl-CoA + NADH + H+ (R06941, EC 1.1.1.35). Catalysed by 3-hydroxyacyl-CoA dehydrogenase / enoyl-CoA hydratase / 3-hydroxybutyryl-CoA epimerase: AOA12_18075, AOA12_19025.
* 3-Oxoadipyl-CoA <=> Succinyl-CoA. Succinyl-CoA + Acetyl-CoA <=> CoA + 3-Oxoadipyl-CoA (R00829, EC 2.3.1.16). Catalysed by acetyl-CoA acyltransferase: AOA12_02360, AOA12_11130, AOA12_12550.
* Oxaloacetate <=> L-Aspartate. L-Aspartate + 2-Oxoglutarate <=> Oxaloacetate + L-Glutamate (R00355, EC 2.6.1.1). Catalysed by aspartate aminotransferase: AOA12_16030.
* Pyruvate <=> L-Alanine. L-Alanine + 2-Oxoglutarate <=> Pyruvate + L-Glutamate (R00258, EC 2.6.1.2). Catalysed by alanine-synthesizing transaminase: AOA12_15710.
* 5,10-Methylenetetrahydromethanopterin <=> 5-Methyl-5,6,7,8-tetrahydromethanopterin. 5,10-Methylenetetrahydromethanopterin + Reduced coenzyme F420 <=> 5-Methyl-5,6,7,8-tetrahydromethanopterin + Coenzyme F420 (R04464, EC 1.5.98.2). Catalysed by 5,10-methylenetetrahydromethanopterin reductase: AOA12_21255.
* (6Z,9Z,12Z,15Z,18Z,21Z)-Tetracosahexaenoyl-CoA => (2E,6Z,9Z,12Z,15Z,18Z,21Z)-Tetracosaheptaenoyl-CoA. (6Z,9Z,12Z,15Z,18Z,21Z)-Tetracosahexaenoyl-CoA + Oxygen <=> (2E,6Z,9Z,12Z,15Z,18Z,21Z)-Tetracosaheptaenoyl-CoA + Hydrogen peroxide (R07934, EC 1.3.3.6). Catalysed by acyl-CoA oxidase: AOA12_21195.
* (6Z,9Z,12Z,15Z,18Z)-Tetracosapentaenoyl-CoA => (2E,6Z,9Z,12Z,15Z,18Z)-Tetracosahexaenoyl-CoA. (6Z,9Z,12Z,15Z,18Z)-Tetracosapentaenoyl-CoA + Oxygen <=> (2E,6Z,9Z,12Z,15Z,18Z)-Tetracosahexaenoyl-CoA + Hydrogen peroxide (R07950, EC 1.3.3.6). Catalysed by acyl-CoA oxidase: AOA12_21195.
* N-Acetyl-L-citrulline <=> L-Citrulline. N-Acetyl-L-citrulline + H2O <=> Acetate + L-Citrulline (R09107, EC 3.5.1.16). Catalysed by acetylornithine deacetylase: AOA12_05695.
* Anthraniloyl-CoA <=> 2-Methylquinolin-4-ol. Anthraniloyl-CoA + 2 Malonyl-CoA <=> 2-Methylquinolin-4-ol + 3 CO2 + 3 CoA (R12049, EC 2.3.1.-). Catalysed by acyl carrier protein: AOA12_11400.
* Indoleglycerol phosphate <=> Indole. Indoleglycerol phosphate <=> Indole + D-Glyceraldehyde 3-phosphate (R02340, EC 4.2.1.20). Catalysed by tryptophan synthase alpha chain: AOA12_09865; tryptophan synthase beta chain: AOA12_09860.
* Nitrite <=> Nitric oxide. Nitric oxide + H2O + Ferricytochrome c <=> Nitrite + Ferrocytochrome c + H+ (R00783, EC 1.7.2.1). Catalysed by nitrite reductase (NO-forming): AOA12_21000.
* Nitrite <=> Nitric oxide. Nitric oxide + H2O + Oxidized azurin <=> Nitrite + Reduced azurin + H+ (R00785, EC 1.7.2.1). Catalysed by nitrite reductase (NO-forming): AOA12_21000.
* Acetate <=> Acetyl-CoA. ATP + Acetate + CoA <=> AMP + Diphosphate + Acetyl-CoA (R00235, EC 6.2.1.1). Catalysed by acetyl-CoA synthetase: AOA12_05015, AOA12_05940.
* 5,10-Methylenetetrahydrofolate <=> 5-Methyltetrahydrofolate. 5-Methyltetrahydrofolate + NAD+ <=> 5,10-Methylenetetrahydrofolate + NADH + H+ (R07168, EC 1.5.1.54). Catalysed by methylenetetrahydrofolate reductase (NADH): AOA12_14385.
* 2-Oxo-3-hydroxy-4-phosphobutanoate <=> O-Phospho-4-hydroxy-L-threonine. O-Phospho-4-hydroxy-L-threonine + 2-Oxoglutarate <=> 2-Oxo-3-hydroxy-4-phosphobutanoate + L-Glutamate (R05085, EC 2.6.1.52). Catalysed by phosphoserine aminotransferase: AOA12_06990.
* Pyridoxine phosphate <=> Pyridoxal phosphate. Pyridoxine phosphate + Oxygen <=> Hydrogen peroxide + Pyridoxal phosphate (R00278, EC 1.4.3.5). Catalysed by pyridoxamine 5'-phosphate oxidase: AOA12_20770.
* Thiamin monophosphate <=> Thiamine. Thiamin monophosphate + H2O <=> Thiamine + Orthophosphate (R02135, EC 3.1.3.100). Catalysed by ribosome biogenesis GTPase / thiamine phosphate phosphatase: AOA12_15650.
* 2-trans,6-trans-Farnesal <=> Farnesoic acid. 2-trans,6-trans-Farnesal + NAD+ + H2O <=> Farnesoic acid + NADH + H+ (R08146, EC 1.2.1.3). Catalysed by aldehyde dehydrogenase (NAD+): AOA12_02350, AOA12_02640, AOA12_02665, AOA12_02755, AOA12_04605, AOA12_04695, AOA12_05030, AOA12_06565, AOA12_14900, AOA12_17685, AOA12_18125, AOA12_19235, AOA12_19430, AOA12_20670.
* Coenzyme F420-0 <=> Coenzyme F420-1. Coenzyme F420-0 + GTP + L-Glutamate <=> Coenzyme F420-1 + GDP + Orthophosphate (R09399, EC 6.3.2.31). Catalysed by coenzyme F420-0:L-glutamate ligase / coenzyme F420-1:gamma-L-glutamate ligase: AOA12_18815.
* Coenzyme F420-1 <=> Coenzyme F420. Coenzyme F420-1 + GTP + L-Glutamate <=> Coenzyme F420 + GDP + Orthophosphate (R09400, EC 6.3.2.34). Catalysed by coenzyme F420-0:L-glutamate ligase / coenzyme F420-1:gamma-L-glutamate ligase: AOA12_18815.
* L-Threonine <=> 2-Oxobutanoate. L-Threonine <=> 2-Oxobutanoate + Ammonia (R00996, EC 4.3.1.19). Catalysed by threonine dehydratase: AOA12_08015.
* (Gal)1 (GlcNAc)2 (S)1 <=> (Gal)1 (GlcNAc)1 (S)1. G13074 + H2O <=> G01391 + N-Acetyl-D-glucosamine (R07809, EC 3.2.1.52). Catalysed by hexosaminidase: AOA12_04495.
* (Gal)1 (GlcNAc)2 (S)2 <=> (Gal)1 (GlcNAc)1 (S)1. G13073 + H2O <=> G01391 + N-Acetyl-D-glucosamine 6-sulfate (R07810, EC 3.2.1.52). Catalysed by hexosaminidase: AOA12_04495.
* Very-long-chain acyl-CoA <=> Very-long-chain alpha-carboxyacyl-CoA. ATP + Very-long-chain acyl-CoA + HCO3- <=> ADP + Orthophosphate + Very-long-chain alpha-carboxyacyl-CoA (R13256, EC 6.4.1.-). Catalysed by acetyl-CoA/propionyl-CoA/long-chain acyl-CoA carboxylase, biotin carboxylase, biotin carboxyl carrier protein: AOA12_05355, AOA12_13010; propionyl-CoA/long-chain acyl-CoA carboxylase carboxyl transferase subunit: AOA12_05390.
* (2R)-O-Phospho-3-sulfolactate <=> (2R)-3-Sulfolactate. (2R)-O-Phospho-3-sulfolactate + H2O <=> (2R)-3-Sulfolactate + Orthophosphate (R05789, EC 3.1.3.71). Catalysed by 2-phosphosulfolactate phosphatase: AOA12_03255.
* (2R)-3-Sulfolactate <=> 3-Sulfopyruvate. (2R)-3-Sulfolactate + NAD+ <=> 3-Sulfopyruvate + NADH + H+ (R07136, EC 1.1.1.37). Catalysed by malate dehydrogenase: AOA12_21275.
* L-Arginine <=> L-Ornithine + Urea. L-Arginine + H2O <=> L-Ornithine + Urea (R00551, EC 3.5.3.1). Catalysed by arginase: AOA12_15490.
* L-Aspartate 4-semialdehyde <=> L-2,4-Diaminobutanoate. L-Glutamate + L-Aspartate 4-semialdehyde <=> 2-Oxoglutarate + L-2,4-Diaminobutanoate (R06977, EC 2.6.1.76). Catalysed by diaminobutyrate-2-oxoglutarate transaminase: AOA12_11230.
* Propanoyl-CoA <=> Propenoyl-CoA. Propanoyl-CoA + Oxygen <=> Propenoyl-CoA + Hydrogen peroxide (R12356, EC 1.3.3.6). Catalysed by acyl-CoA oxidase: AOA12_21195.
* 3-Oxopropanoate <=> Acetyl-CoA. 3-Oxopropanoate + CoA + NAD+ <=> Acetyl-CoA + CO2 + NADH + H+ (R00705, EC 1.2.1.18, 1.2.1.27). Catalysed by malonate-semialdehyde dehydrogenase (acetylating) / methylmalonate-semialdehyde dehydrogenase: AOA12_17280, AOA12_18010, AOA12_19070.
* 3-Oxopropanoate <=> Acetyl-CoA. 3-Oxopropanoate + CoA + NADP+ <=> Acetyl-CoA + CO2 + NADPH + H+ (R00706, EC 1.2.1.18). Catalysed by malonate-semialdehyde dehydrogenase (acetylating) / methylmalonate-semialdehyde dehydrogenase: AOA12_17280, AOA12_18010, AOA12_19070.
* O-Phospho-L-homoserine <=> L-Threonine. O-Phospho-L-homoserine + H2O <=> L-Threonine + Orthophosphate (R01466, EC 4.2.3.1). Catalysed by threonine synthase: AOA12_17770.
* Cyclohexane-1-carboxylate <=> Cyclohexane-1-carbonyl-CoA. Cyclohexane-1-carboxylate + CoA + ATP <=> Cyclohexane-1-carbonyl-CoA + AMP + Diphosphate (R05620, EC 6.2.1.-). Catalysed by cyclohexanecarboxylate-CoA ligase: AOA12_02515, AOA12_02575, AOA12_19000.
* 2-Hydroxycyclohexane-1-carbonyl-CoA <=> 2-Oxocyclohexane-1-carbonyl-CoA. 2-Hydroxycyclohexane-1-carbonyl-CoA + NAD+ <=> 2-Oxocyclohexane-1-carbonyl-CoA + NADH + H+ (R05582, EC 1.1.1.-). Catalysed by 2-hydroxycyclohexanecarboxyl-CoA dehydrogenase: AOA12_14330, AOA12_19225, AOA12_19490, AOA12_21395.
* L-Ribulose 5-phosphate <=> D-Xylulose 5-phosphate (R05850, EC 5.1.3.4). Catalysed by L-ribulose-5-phosphate 4-epimerase: AOA12_16085.
* Acetoacetate <=> (R)-3-Hydroxybutanoate. (R)-3-Hydroxybutanoate + NAD+ <=> Acetoacetate + NADH + H+ (R01361, EC 1.1.1.30). Catalysed by 3-hydroxybutyrate dehydrogenase: AOA12_09000.
